One subsystem of blankName (saracardoso/Metabolic_Models), a genome-scale metabolic model of Homo sapiens: 30 reactions and 13 genes.

1. MAR07225, EC 3.2.1.166
   H2O + heparan sulfate proteoglycan → [protein]-L-serine + heparan sulfate, free chain  (lysosome)
   Genes: HPSE2 or HPSE
   MetaNetX MNXR100738

2. MAR07226, EC 3.1.6.14
   H2O + heparan sulfate, free chain → H+ + heparan sulfate, degradation product 1 + sulfate  (lysosome)
   Genes: GNS
   MetaNetX MNXR104219

3. MAR07227, EC 3.10.1.1
   H2O + heparan sulfate, degradation product 1 → H+ + heparan sulfate, degradation product 2 + sulfate  (lysosome)
   Genes: SGSH
   MetaNetX MNXR100705

4. MAR07228, EC 2.3.1.78
   acetyl-CoA [cytosol] + heparan sulfate, degradation product 2 [lysosome] → CoA [cytosol] + H+ [lysosome] + heparan sulfate, degradation product 3 [lysosome]
   Genes: HGSNAT
   MetaNetX MNXR100709

5. MAR07229, EC 3.2.1.50
   H2O + heparan sulfate, degradation product 3 → heparan sulfate, degradation product 4 + N-acetylglucosamine  (lysosome)
   Genes: NAGLU
   MetaNetX MNXR100189

6. MAR07230, EC 3.2.1.76
   H2O + heparan sulfate, degradation product 4 → heparan sulfate, degradation product 5 + L-iduronic acid  (lysosome)
   Genes: IDUA
   MetaNetX MNXR100797

7. MAR07231, EC 3.1.6.14
   H2O + heparan sulfate, degradation product 5 → H+ + heparan sulfate, degradation product 6 + sulfate  (lysosome)
   Genes: GNS
   MetaNetX MNXR104227

8. MAR07232, EC 3.10.1.1
   H2O + heparan sulfate, degradation product 6 → H+ + heparan sulfate, degradation product 7 + sulfate  (lysosome)
   Genes: SGSH
   MetaNetX MNXR100706

9. MAR07233, EC 2.3.1.78
   acetyl-CoA [cytosol] + heparan sulfate, degradation product 7 [lysosome] → CoA [cytosol] + H+ [lysosome] + heparan sulfate, degradation product 8 [lysosome]
   Genes: HGSNAT
   MetaNetX MNXR100710

10. MAR07234, EC 3.2.1.50
   H2O + heparan sulfate, degradation product 8 → heparan sulfate, degradation product 9 + N-acetylglucosamine  (lysosome)
   Genes: NAGLU
   MetaNetX MNXR100190

11. MAR07235, EC 3.2.1.31
   H2O + heparan sulfate, degradation product 9 → glucuronate + heparan sulfate, degradation product 10  (lysosome)
   Genes: KL or GUSB
   MetaNetX MNXR100156

12. MAR07236
   H2O + heparan sulfate, degradation product 10 → H+ + heparan sulfate, degradation product 11 + sulfate  (lysosome)
   MetaNetX MNXR104168

13. MAR07237, EC 3.1.6.14
   H2O + heparan sulfate, degradation product 11 → H+ + heparan sulfate, degradation product 12 + sulfate  (lysosome)
   Genes: GNS
   MetaNetX MNXR104228

14. MAR07238, EC 3.10.1.1
   H2O + heparan sulfate, degradation product 12 → H+ + heparan sulfate, degradation product 13 + sulfate  (lysosome)
   Genes: SGSH
   MetaNetX MNXR100707

15. MAR07239, EC 2.3.1.78
   acetyl-CoA [cytosol] + heparan sulfate, degradation product 13 [lysosome] → CoA [cytosol] + H+ [lysosome] + heparan sulfate, degradation product 14 [lysosome]
   Genes: HGSNAT
   MetaNetX MNXR100711

16. MAR07240, EC 3.2.1.50
   H2O + heparan sulfate, degradation product 14 → heparan sulfate, degradation product 15 + N-acetylglucosamine  (lysosome)
   Genes: NAGLU
   MetaNetX MNXR100191

17. MAR07241, EC 3.1.6.13
   H2O + heparan sulfate, degradation product 15 → H+ + heparan sulfate, degradation product 16 + sulfate  (lysosome)
   Genes: IDS
   MetaNetX MNXR104159

18. MAR07242, EC 3.2.1.76
   H2O + heparan sulfate, degradation product 16 → heparan sulfate, degradation product 17 + L-iduronic acid  (lysosome)
   Genes: IDUA
   MetaNetX MNXR100798

19. MAR07243
   H2O + heparan sulfate, degradation product 17 → H+ + heparan sulfate, degradation product 18 + sulfate  (lysosome)
   MetaNetX MNXR104169

20. MAR07244, EC 3.10.1.1
   H2O + heparan sulfate, degradation product 18 → H+ + heparan sulfate, degradation product 19 + sulfate  (lysosome)
   Genes: SGSH
   MetaNetX MNXR100708

21. MAR07245, EC 2.3.1.78
   acetyl-CoA [cytosol] + heparan sulfate, degradation product 19 [lysosome] → CoA [cytosol] + H+ [lysosome] + heparan sulfate, degradation product 20 [lysosome]
   Genes: HGSNAT
   MetaNetX MNXR100712

22. MAR07246, EC 3.2.1.50
   H2O + heparan sulfate, degradation product 20 → heparan sulfate, degradation product 21 + N-acetylglucosamine  (lysosome)
   Genes: NAGLU
   MetaNetX MNXR100192

23. MAR07247, EC 3.1.6.13
   H2O + heparan sulfate, degradation product 21 → H+ + heparan sulfate, degradation product 22 + sulfate  (lysosome)
   Genes: IDS
   MetaNetX MNXR104160

24. MAR07248, EC 3.2.1.76
   H2O + heparan sulfate, degradation product 22 → heparan sulfate, degradation product 23 + L-iduronic acid  (lysosome)
   Genes: IDUA
   MetaNetX MNXR100799

25. MAR07249
   H2O + heparan sulfate, degradation product 23 → H+ + heparan sulfate, degradation product 24 + sulfate  (lysosome)
   MetaNetX MNXR104170

26. MAR07250, EC 3.2.1.50
   H2O + heparan sulfate, degradation product 24 → heparan sulfate, degradation product 25 + N-acetylglucosamine  (lysosome)
   Genes: NAGLU
   MetaNetX MNXR100193

27. MAR07251
   3 H2O + heparan sulfate, degradation product 25 → D-xylose + 2 galactose + glucuronate  (lysosome)
   MetaNetX MNXR101071

28. MAR07571, EC 3.2.1.31
   H2O + hyaluronate → glucuronate + hyaluronan degradation product 1  (lysosome)
   Genes: KL or GUSB
   MetaNetX MNXR100162

29. MAR07572, EC 3.2.1.52
   H2O + hyaluronan degradation product 1 → hyaluronan biosynthesis, precursor 1 + N-acetylglucosamine  (lysosome)
   Genes: HEXB or HEXD or HEXA
   MetaNetX MNXR101827

30. MAR07573
   2 H2O + hyaluronan biosynthesis, precursor 1 → glucuronate + N-acetylglucosamine  (lysosome)
   Genes: GUSB
   MetaNetX MNXR100163

Subsystem: Heparan sulfate degradation